Achromobacter xylosoxidans GCA_001276005.1 (cristalzucsd/Achromobacter_xylosoxidans): Metabolite Repair
Organism: Achromobacter xylosoxidans
8 reactions and 2 genes.
The model file names no subsystems; reactions are grouped by the subsystem or pathway that their identifiers have in BiGG, VMH, KEGG or MetaCyc, so a group may be only a fragment of its pathway.

1. NADH hydratase (NADHHR)
   H2O + Nicotinamide adenine dinucleotide - reduced => (R)-NADHX  (cytoplasm)
   Genes: G_KOQ23814__46__1 [KOQ23814.1]

2. NADHX epimerase (NADHXE)
   Adenosine 5'-(3-{5-[(2S)-5-carbamoyl-2-hydroxy-3,4-dihydropyridin-1-yl]-5-deoxy-?-D-ribofuranosyl} dihydrogen diphosphate) <=> (R)-NADHX  (cytoplasm)
   Genes: G_KOQ28525__46__1 [KOQ28525.1]

3. NADPH hydratase (NADPHHR)
   H2O + Nicotinamide adenine dinucleotide phosphate - reduced => (R)-NADPHX  (cytoplasm)
   Genes: G_KOQ23814__46__1 [KOQ23814.1]

4. NADPHX epimerase (NADPHXE)
   (R)-NADPHX <=> (S)-NADPHX  (cytoplasm)
   Genes: G_KOQ28525__46__1 [KOQ28525.1]

5. NADPHX dehydratase (NADPHXD)
   ADP + (S)-NADPHX => H+ + Phosphate + Nicotinamide adenine dinucleotide phosphate - reduced + AMP  (cytoplasm)
   Genes: G_KOQ28525__46__1 [KOQ28525.1]

6. NADPH hydratase (NADPHHS)
   H2O + Nicotinamide adenine dinucleotide phosphate - reduced => (S)-NADPHX  (cytoplasm)
   Genes: G_KOQ23814__46__1 [KOQ23814.1]

7. NADH hydratase (NADHHS)
   H2O + Nicotinamide adenine dinucleotide - reduced => Adenosine 5'-(3-{5-[(2S)-5-carbamoyl-2-hydroxy-3,4-dihydropyridin-1-yl]-5-deoxy-?-D-ribofuranosyl} dihydrogen diphosphate)  (cytoplasm)
   Genes: G_KOQ23814__46__1 [KOQ23814.1]

8. NADHX dehydratase (NADHXD)
   ADP + Adenosine 5'-(3-{5-[(2S)-5-carbamoyl-2-hydroxy-3,4-dihydropyridin-1-yl]-5-deoxy-?-D-ribofuranosyl} dihydrogen diphosphate) => H+ + Phosphate + Nicotinamide adenine dinucleotide - reduced + AMP  (cytoplasm)
   Genes: G_KOQ28525__46__1 [KOQ28525.1]

Genes: G_KOQ28525__46__1, G_KOQ23814__46__1